Pathway: Nicotinate and nicotinamide metabolism - Caulobacter sp. ErkDOM-YI
KEGG pathway caue00760
Organism: Caulobacter sp. ErkDOM-YI (Prokaryotes > Bacteria > Alphaproteobacteria > Caulobacter)
Projected from a reference pathway through KEGG orthologs, so not all of it need apply to this organism.
Only part of this genome's gene assignments is listed here.
Class: Metabolism > Metabolism of cofactors and vitamins

Reactions:
* Nicotinate D-ribonucleotide => Nicotinate D-ribonucleoside. Nicotinate D-ribonucleotide + H2O <=> Nicotinate D-ribonucleoside + Orthophosphate (R03346, EC 3.1.3.5). Catalysed by 5'/3'-nucleotidase: surE (ACN2C6_05650).
* Deamino-NAD+ => Nicotinate D-ribonucleotide. Deamino-NAD+ + H2O <=> AMP + Nicotinate D-ribonucleotide (R03004, EC 3.6.1.22, 3.6.1.9). Catalysed by NAD+ diphosphatase: nudC (ACN2C6_15885); nucleoside triphosphate diphosphatase: mazG (ACN2C6_07665).
* NAD+ => Nicotinamide D-ribonucleotide. NAD+ + H2O <=> AMP + Nicotinamide D-ribonucleotide (R00103, EC 3.6.1.22, 3.6.1.9). Catalysed by NAD+ diphosphatase: nudC; nucleoside triphosphate diphosphatase: mazG.
* Nicotinamide D-ribonucleotide => Nicotinamide-beta-riboside. Nicotinamide D-ribonucleotide + H2O <=> Nicotinamide-beta-riboside + Orthophosphate (R02323, EC 3.1.3.5). Catalysed by 5'/3'-nucleotidase: surE.
